# phospholipid biosynthesis CL(15:0cyclo/16:0/16:0/16:1(9Z))

Organism: Pseudomonas aeruginosa PAO1
Source: PAMDB

## Proteins
Glycerol-3-phosphate acyltransferase (plsB, PA3673); Phosphatidylserine decarboxylase proenzyme (psd, PA4957)

## Metabolites
Coenzyme A; Phosphate; Dihydroxyacetone phosphate; L-Serine; Carbon dioxide; Water; NADP; NADPH; Pyrophosphate; Hydrogen Ion; PE(15:0/16:1(9Z)); Cytidine triphosphate; Cytidine monophosphate; PG(16:0/16:0); PS(16:0/16:1(9Z)); Glycerol 3-phosphate; PGP(16:0/16:0); Stearoyl-CoA; Ethanolamine